Model Exported from COBRA Toolbox (hongzhonglu/yeast_GEM_multi_omics_analysis): Transport [c, e]
Organism: Saccharomyces cerevisiae S288C
166 reactions and 58 genes.

1. ATPase, cytosolic
   ATP + H2O → ADP + H+ + phosphate  (cytoplasm)
   Genes: (PMP1 [YCR024C-A] and PMP2 [YEL017C-A] and PMA1 [YGL008C]) or (PMP1 [YCR024C-A] and PMP2 [YEL017C-A] and PMA2 [YPL036W]) or YND1 [YER005W]

2. (R,R)-butanediol transport
   (R,R)-2,3-butanediol (s_0035) ⇌ (R,R)-2,3-butanediol (s_0036)  (cytoplasm)

3. 2-methylbutyl transport
   2-methylbutyl acetate (s_0172) → 2-methylbutyl acetate (s_0173)  (cytoplasm)

4. 5-formyltetrahydrofolic acid transport
   5-formyltetrahydrofolic acid (s_0320) ⇌ 5-formyltetrahydrofolic acid (s_0319)  (cytoplasm)

5. acetate transport
   acetate (s_0362) ⇌ acetate (s_0364)  (cytoplasm)
   Genes: ADY2 [YCR010C]

6. acetic ester transport
   ethyl acetate (s_0685) → ethyl acetate (s_0686)  (cytoplasm)

7. ammonia transport
   ammonium (s_0420) ⇌ ammonium (s_0419)  (cytoplasm)
   Genes: ATO3 [YDR384C] or MEP1 [YGR121C] or MEP2 [YNL142W] or MEP3 [YPR138C]

8. D-fructose transport
   D-fructose (s_0554) → D-fructose (s_0553)  (cytoplasm)
   Genes: HXT15 [YDL245C] or HXT7 [YDR342C] or HXT6 [YDR343C] or HXT3 [YDR345C] or HXT13 [YEL069C] or HXT10 [YFL011W] or HXT4 [YHR092C] or HXT1 [YHR094C] or HXT5 [YHR096C] or HXT8 [YJL214W] or HXT9 [YJL219W] or HXT16 [YJR158W] or HXT2 [YMR011W] or HXT17 [YNR072W] or HXT11 [YOL156W]
   Note: equation curated (Issue #332)

9. D-mannose transport
   D-mannose (s_0572) + H+ (s_0796) → D-mannose (s_0571) + H+ (s_0794)  (cytoplasm)
   Genes: HXT15 [YDL245C] or HXT7 [YDR342C] or HXT1 [YHR094C] or HXT6 [YDR343C] or HXT3 [YDR345C] or HXT13 [YEL069C] or HXT10 [YFL011W] or HXT5 [YHR096C] or HXT8 [YJL214W] or HXT9 [YJL219W] or HXT16 [YJR158W] or HXT17 [YNR072W] or HXT11 [YOL156W]

10. folic acid transport
   folate (s_0720) ⇌ folate (s_0719)  (cytoplasm)

11. glucose transport
   D-glucose (s_0565) → D-glucose (s_0563)  (cytoplasm)
   Genes: HXT15 [YDL245C] or MPH2 [YDL247W] or HXT7 [YDR342C] or HXT6 [YDR343C] or HXT3 [YDR345C] or STL1 [YDR536W] or HXT13 [YEL069C] or HXT10 [YFL011W] or HXT4 [YHR092C] or HXT1 [YHR094C] or HXT5 [YHR096C] or HXT8 [YJL214W] or HXT9 [YJL219W] or HXT16 [YJR158W] or MPH3 [YJR160C] or GAL2 [YLR081W] or HXT2 [YMR011W] or HXT17 [YNR072W] or HXT11 [YOL156W] or CIN10 [YDR387C]

12. glycero-3-phospho-1-inositol transport
   1-(sn-glycero-3-phospho)-1D-myo-inositol (s_0080) ⇌ 1-(sn-glycero-3-phospho)-1D-myo-inositol (s_0079)  (cytoplasm)
   Genes: GIT1 [YCR098C]

13. glycero-3-phosphocholine transport
   sn-glycero-3-phosphocholine (s_1435) ⇌ sn-glycero-3-phosphocholine (s_1433)  (cytoplasm)
   Genes: GIT1 [YCR098C]

14. glycerol transport via channel
   glycerol (s_0765) → glycerol (s_0766)  (cytoplasm)
   Genes: AQY3 [YFL054C] or FPS1 [YLL043W]

15. iron (II) transport
   iron(2+) (s_0925) → iron(2+) (s_0924)  (cytoplasm)
   Genes: FET4 [YMR319C] or FET3 [YMR058W]

16. isoamyl acetate transport
   isoamyl acetate (s_0927) → isoamyl acetate (s_0928)  (cytoplasm)

17. isobutyl acetate transport
   isobutyl acetate (s_0935) → isobutyl acetate (s_0936)  (cytoplasm)

18. L-arganine transport
   H+ (s_0796) + L-arginine (s_0966) ⇌ H+ (s_0794) + L-arginine (s_0965)  (cytoplasm)
   Genes: CAN1 [YEL063C] or GAP1 [YKR039W] or ALP1 [YNL270C]

19. phenethyl acetate transport
   phenethyl acetate (s_1316) → phenethyl acetate (s_1317)  (cytoplasm)

20. phosphate transport
   H+ (s_0796) + phosphate (s_1324) ⇌ H+ (s_0794) + phosphate (s_1322)  (cytoplasm)
   Genes: PHO89 [YBR296C] or PHO87 [YCR037C] or PHO90 [YJL198W] or PHO84 [YML123C] or PHO91 [YNR013C]

21. potassium transport
   H+ (s_0796) + potassium (s_1374) ⇌ H+ (s_0794) + potassium (s_1373)  (cytoplasm)
   Genes: NHX1 [YDR456W] or TRK1 [YJL129C]

22. sodium proton antiporter
   H+ (s_0796) + sodium (s_1437) ⇌ H+ (s_0794) + sodium (s_1438)  (cytoplasm)
   Genes: NHX1 [YDR456W] or NHA1 [YLR138W]

23. sulfate uniport
   sulphate (s_1468) → sulphate (s_1467)  (cytoplasm)
   Genes: SUL1 [YBR294W] or SUL2 [YLR092W]

24. taurine transport
   taurine (s_1471) ⇌ taurine (s_1472)  (cytoplasm)

25. uracil transport
   H+ (s_0796) + uracil (s_1551) → H+ (s_0794) + uracil (s_1550)  (cytoplasm)
   Genes: FUR4 [YBR021W]

26. water diffusion
   H2O (s_0805) ⇌ H2O (s_0803)  (cytoplasm)
   Genes: AQY2 [YLL052C] or AQY1 [YPR192W]

27. 2-isopropylmalate transport
   2-isopropylmalate (s_0162) ⇌ 2-isopropylmalate (s_0163)  (cytoplasm)

28. 2-methyl-1-butanol transport
   2-methylbutanol (s_0169) ⇌ 2-methylbutanol (s_0170)  (cytoplasm)

29. 2-methylbutanal transport
   2-methylbutanal (s_0166) ⇌ 2-methylbutanal (s_0167)  (cytoplasm)

30. 2-methylpropanal transport
   isobutyraldehyde (s_0937) ⇌ isobutyraldehyde (s_0938)  (cytoplasm)

31. 2-phenylethanol transport
   2-phenylethanol (s_0186) ⇌ 2-phenylethanol (s_0185)  (cytoplasm)

32. 3-methyl-oxopentanoate trasport
   (S)-3-methyl-2-oxopentanoate (s_0058) ⇌ (S)-3-methyl-2-oxopentanoate (s_0056)  (cytoplasm)

33. 3-methylbutanal transport
   3-methylbutanal (s_0234) ⇌ 3-methylbutanal (s_0235)  (cytoplasm)
   Note: MetaNetX ID curated (PR #220)

34. 4-aminobenzoate transport
   4-aminobenzoate (s_0271) ⇌ 4-aminobenzoate (s_0272)  (cytoplasm)

35. 7,8-diaminononanoate transport
   7,8-diaminononanoate (s_0342) ⇌ 7,8-diaminononanoate (s_0341)  (cytoplasm)

36. acetaldehyde transport
   acetaldehyde (s_0360) ⇌ acetaldehyde (s_0359)  (cytoplasm)

37. citrate transport
   citrate (s_0523) ⇌ citrate (s_0522)  (cytoplasm)

38. CO2 transport
   CO2 (s_0456) ⇌ CO2 (s_0458)  (cytoplasm)

39. D-glucosamine 6-phosphate uniport
   alpha-D-glucosamine 6-phosphate (s_0413) ⇌ alpha-D-glucosamine 6-phosphate (s_0412)  (cytoplasm)

40. deoxyadenosine transport
   2'-deoxyadenosine (s_0133) → 2'-deoxyadenosine (s_0132)  (cytoplasm)

41. deoxycytidine transport
   deoxycytidine (s_0611) → deoxycytidine (s_0610)  (cytoplasm)

42. deoxyguanosine transport
   2'-deoxyguanosine (s_0135) → 2'-deoxyguanosine (s_0134)  (cytoplasm)

43. deoxyinosine transport
   2'-deoxyinosine (s_0137) → 2'-deoxyinosine (s_0136)  (cytoplasm)

44. dTTP uniport
   dTTP (s_0651) ⇌ dTTP (s_0650)  (cytoplasm)

45. ethanol transport
   ethanol (s_0680) ⇌ ethanol (s_0681)  (cytoplasm)

46. myristate (n-C14:0) transport
   myristate (s_1163) ⇌ myristate (s_1161)  (cytoplasm)

47. formate transport
   fumarate (s_0726) ⇌ fumarate (s_0725)  (cytoplasm)

48. glycoaldehyde transport
   glycolaldehyde (s_0776) ⇌ glycolaldehyde (s_0775)  (cytoplasm)

49. guanosine transport
   guanosine (s_0791) → guanosine (s_0790)  (cytoplasm)

50. H+ diffusion
   H+ (s_0796) → H+ (s_0794)  (cytoplasm)

51. hypoxanthine transport
   hypoxanthine (s_0844) ⇌ hypoxanthine (s_0843)  (cytoplasm)

52. indole-3-acetaldehyde transport
   indol-3-ylacetaldehyde (s_0850) ⇌ indol-3-ylacetaldehyde (s_0851)  (cytoplasm)

53. inosine transport
   inosine (s_0857) → inosine (s_0856)  (cytoplasm)

54. isoamyl alcohol transport
   isoamylol (s_0929) ⇌ isoamylol (s_0930)  (cytoplasm)

55. isobutyl alcohol transport
   isobutanol (s_0932) ⇌ isobutanol (s_0933)  (cytoplasm)

56. L-arabinitol transport
   L-arabinitol (s_0962) ⇌ L-arabinitol (s_0961)  (cytoplasm)

57. L-homoserine transport
   L-homoserine (s_1015) ⇌ L-homoserine (s_1014)  (cytoplasm)

58. L-malate transport
   (S)-malate (s_0067) ⇌ (S)-malate (s_0066)  (cytoplasm)

59. alpha-ketoglutarate/malate transporter
   (S)-malate (s_0067) + 2-oxoglutarate (s_0180) ⇌ (S)-malate (s_0066) + 2-oxoglutarate (s_0181)  (cytoplasm)

60. 2-oxoglutarate transport
   2-oxoglutarate (s_0181) ⇌ 2-oxoglutarate (s_0180)  (cytoplasm)

61. NMN transport
   NMN (s_1225) → NMN (s_1224)  (cytoplasm)

62. O2 transport
   oxygen (s_1277) ⇌ oxygen (s_1275)  (cytoplasm)

63. oxaloacetate transport
   oxaloacetate (s_1271) ⇌ oxaloacetate (s_1272)  (cytoplasm)

64. PAP uniport
   adenosine 3',5'-bismonophosphate (s_0391) ⇌ adenosine 3',5'-bismonophosphate (s_0390)  (cytoplasm)

65. phenylacetaldehyde transport
   phenylacetaldehyde (s_1318) ⇌ phenylacetaldehyde (s_1319)  (cytoplasm)

66. succinate transport
   succinate (s_1459) ⇌ succinate (s_1458)  (cytoplasm)

67. thymidine transport
   thymidine (s_1494) ⇌ thymidine (s_1493)  (cytoplasm)

68. tryptophol transport
   tryptophol (s_1529) ⇌ tryptophol (s_1530)  (cytoplasm)

69. xanthine transport
   9H-xanthine (s_0358) ⇌ 9H-xanthine (s_0357)  (cytoplasm)

70. xanthosine transport
   xanthosine (s_1564) → xanthosine (s_1563)  (cytoplasm)

71. xylitol transport
   xylitol (s_1567) ⇌ xylitol (s_1566)  (cytoplasm)
   Genes: HXT15 [YDL245C] or FPS1 [YLL043W]

72. 14-demethyllanosterol transport
   14-demethyllanosterol (s_2766) ⇌ 14-demethyllanosterol (s_0122)  (cytoplasm)

73. ergosta-5,7,22,24(28)-tetraen-3beta-ol transport
   ergosta-5,7,22,24(28)-tetraen-3beta-ol (s_2768) ⇌ ergosta-5,7,22,24(28)-tetraen-3beta-ol (s_0662)  (cytoplasm)

74. octanoate (n-C8:0) transport
   octanoate (s_1250) ⇌ octanoate (s_1248)  (cytoplasm)

75. decanoate (n-C10:0) transport
   decanoate (s_0597) ⇌ decanoate (s_0595)  (cytoplasm)

76. glycerol 2-phosphate(2-) transport
   glycerol 2-phosphate(2-) (s_4063) ⇌ glycerol 2-phosphate(2-) (s_4062)  (cytoplasm)

77. L-Threonine phosphate transport in via proton symport
   H+ (s_0796) + O-phospho-L-threonine (s_4065) ⇌ H+ (s_0794) + O-phospho-L-threonine (s_4064)  (cytoplasm)

78. Guanosine transport via proton symport
   H+ (s_0796) + guanosine 2'-monophosphate (s_4067) ⇌ H+ (s_0794) + guanosine 2'-monophosphate (s_4066)  (cytoplasm)
   Note: added after the Biolog update (PR #149); guanosine 2'-monophosphate_P Source

79. Guanosine transport via proton symport(for 3'-GMP)
   H+ (s_0796) + 3'-GMP (s_4069) ⇌ H+ (s_0794) + 3'-GMP (s_4068)  (cytoplasm)
   Note: added after the Biolog update (PR #149); 3'-GMP_P Source

80. 2-Phosphoglycolate transport in/out via proton symport
   H+ (s_0796) + 2-phosphoglycolate (s_4070) ⇌ H+ (s_0794) + 2-phosphoglycolate (s_4071)  (cytoplasm)

81. cysteamine S-phosphate transport via proton symport
   cysteamine S-phosphate (s_4075) ⇌ cysteamine S-phosphate (s_4072)  (cytoplasm)
   Note: added after the Biolog update (PR #149); cysteamine S-phosphate_P Source

82. 2-aminobutyrate transport
   H+ (s_0796) + 2-aminobutanoate (s_4080) ⇌ H+ (s_0794) + 2-aminobutanoate (s_4079)  (cytoplasm)
   Note: added after the Biolog update (PR #149); 2-aminobutanoate_N Source

83. Uridine 2'-phosphate transport in via proton symport
   H+ (s_0796) + uridine 2'-phosphate (s_4082) ⇌ H+ (s_0794) + uridine 2'-phosphate (s_4081)  (cytoplasm)

84. 3'-UMP transport in via proton symport
   H+ (s_0796) + 3'-UMP (s_4084) ⇌ H+ (s_0794) + 3'-UMP (s_4083)  (cytoplasm)

85. N-phosphocreatine transport
   H+ (s_0796) + N-phosphocreatine (s_4090) ⇌ H+ (s_0794) + N-phosphocreatine (s_4088)  (cytoplasm)
   Note: added after the Biolog update (PR #149); N-phosphocreatine_P Source

86. creatinine transport
   H+ (s_0796) + creatinine (s_4091) ⇌ H+ (s_0794) + creatinine (s_4089)  (cytoplasm)
   Note: added after the Biolog update (PR #149); N-phosphocreatine_P Source

87. L-arginine phosphate transport in/out via proton symport
   H+ (s_0796) + N(omega)-phospho-L-arginine (s_4093) ⇌ H+ (s_0794) + N(omega)-phospho-L-arginine (s_4092)  (cytoplasm)

88. Tripolyphosphate transport in via proton symport
   H+ (s_0796) + triphosphate (s_4099) ⇌ H+ (s_0794) + triphosphate (s_4098)  (cytoplasm)

89. Cytidine- 2'- Monophosphate transport in via proton symport
   H+ (s_0796) + cytidine 2'-phosphate (s_4101) ⇌ H+ (s_0794) + cytidine 2'-phosphate (s_4100)  (cytoplasm)

90. 2',3'-Cyclic UMP transport in via proton symport
   H+ (s_0796) + 2',3'-cyclic UMP (s_4103) ⇌ H+ (s_0794) + 2',3'-cyclic UMP (s_4102)  (cytoplasm)

91. 3-Sulfino-L-alanine transport via proton antiport
   H+ (s_0796) + 3-sulfino-L-alanine (s_4105) ⇌ H+ (s_0794) + 3-sulfino-L-alanine (s_4104)  (cytoplasm)

92. 3AMP transport via diffusion (extracellular to periplasm)
   3'-AMP (s_4107) ⇌ 3'-AMP (s_4106)  (cytoplasm)

93. Palatinose transport in via proton symport
   H+ (s_0796) + 6-O-alpha-D-glucopyranosyl-D-fructofuranose (s_4109) ⇌ H+ (s_0794) + 6-O-alpha-D-glucopyranosyl-D-fructofuranose (s_4108)  (cytoplasm)

94. Acetylcysteine transport via proton symport
   H+ (s_0796) + N-acetyl-L-cysteine (s_4111) ⇌ H+ (s_0794) + N-acetyl-L-cysteine (s_4110)  (cytoplasm)

95. etrathionate transport via diffusion
   tetrathionate (s_4114) ⇌ tetrathionate (s_4112)  (cytoplasm)

96. 5-Dehydro-D-gluconate transport via proton symport
   H+ (s_0796) + 5-dehydro-D-gluconate (s_4118) ⇌ H+ (s_0794) + 5-dehydro-D-gluconate (s_4117)  (cytoplasm)

97. 2',3'-Cyclic CMP transport in via proton symport
   H+ (s_0796) + 2',3'-cyclic CMP (s_4127) ⇌ H+ (s_0794) + 2',3'-cyclic CMP (s_4126)  (cytoplasm)

98. Methanol diffusion
   methanol (s_4123) → methanol (s_4124)  (cytoplasm)

99. alpha-Methyl-D-glucoside transport via proton symport
   H+ (s_0796) + methyl alpha-D-glucopyranoside (s_4125) ⇌ H+ (s_0794) + methyl alpha-D-glucopyranoside (s_4122)  (cytoplasm)

100. D-tagatose uptake via diffusion
   D-tagatose (s_4130) ⇌ D-tagatose (s_4128)  (cytoplasm)
   Genes: HXT15 [YDL245C] or HXT7 [YDR342C] or HXT6 [YDR343C] or HXT3 [YDR345C] or HXT13 [YEL069C] or HXT10 [YFL011W] or HXT4 [YHR092C] or HXT1 [YHR094C] or HXT5 [YHR096C] or HXT8 [YJL214W] or HXT9 [YJL219W] or HXT16 [YJR158W] or HXT2 [YMR011W] or HXT17 [YNR072W] or HXT11 [YOL156W]
   Note: added after the Biolog update (PR #149); D-tagatose_C Source

101. glycerol 1-phosphate transport
   glycerol 1-phosphate (s_4049) ⇌ glycerol 1-phosphate (s_4048)  (cytoplasm)
   Note: added after the Biolog update (PR #149); glycerol 1-phosphate_P Source

102. D-O-Phosphoserine transport in/out via proton symport
   H+ (s_0796) + O-phosphonatooxy-D-serine(2-) (s_4078) ⇌ H+ (s_0794) + O-phosphonatooxy-D-serine(2-) (s_4077)  (cytoplasm)

103. L-Cysteate transport via proton symport
   H+ (s_0796) + L-cysteate (s_4139) ⇌ H+ (s_0794) + L-cysteate (s_4138)  (cytoplasm)

104. 2-Hydroxyethanesulfonate transport via proton symport
   H+ (s_0796) + 2-hydroxyethane-1-sulfonate (s_4116) ⇌ H+ (s_0794) + 2-hydroxyethane-1-sulfonate (s_4115)  (cytoplasm)

105. 3-Oxalomalate transport via proton symport
   H+ (s_0796) + 3-oxalomalate(3-) (s_4137) ⇌ H+ (s_0794) + 3-oxalomalate(3-) (s_4136)  (cytoplasm)

106. N-Acetylmethionine transport via proton symport
   H+ (s_0796) + N(alpha)-acetyl-L-methionine (s_4135) ⇌ H+ (s_0794) + N(alpha)-acetyl-L-methionine (s_4134)  (cytoplasm)

107. Phosphotyrosine transport via proton symport
   H+ (s_0796) + O(4)-phospho-L-tyrosine (s_4097) ⇌ H+ (s_0794) + O(4)-phospho-L-tyrosine (s_4096)  (cytoplasm)

108. thymidine 3-monophosphate transport
   thymidine 3'-monophosphate (s_4045) ⇌ thymidine 3'-monophosphate (s_4044)  (cytoplasm)
   Note: added after the Biolog update (PR #149); thymidine 3'-monophosphate_P Source

109. thymidine 5-monophosphate transport
   thymidine 5'-monophosphate (s_4047) ⇌ thymidine 5'-monophosphate (s_4046)  (cytoplasm)
   Note: added after the Biolog update (PR #149); thymidine 5'-monophosphate_P Source

110. 23cGMP transport via diffusion (extracellular to periplasm)
   2',3'-cyclic GMP (s_4095) ⇌ 2',3'-cyclic GMP (s_4094)  (cytoplasm)

111. D-Glycerate 2-phosphate transport in/out via proton symport
   H+ (s_0796) + 2-phospho-D-glyceric acid (s_4141) ⇌ 2-phospho-D-glyceric acid (s_0188) + H+ (s_0794)  (cytoplasm)

112. 3-Phospho-D-glycerate transport in/out via proton symport
   H+ (s_0796) + 3-phosphonato-D-glycerate(3-) (s_4142) ⇌ 3-phosphonato-D-glycerate(3-) (s_0260) + H+ (s_0794)  (cytoplasm)

113. D-glucose 1-phosphate transport via diffusion
   D-glucose 1-phosphate (s_4145) ⇌ D-glucose 1-phosphate (s_0567)  (cytoplasm)

114. carbamoyl phosphate nuclear transport via diffusion
   carbamoyl phosphate (s_4146) ⇌ carbamoyl phosphate (s_0455)  (cytoplasm)

115. O-Phospho-L-serine transport in via proton symport
   H+ (s_0796) + 3-phospho-serine (s_4147) ⇌ 3-phospho-serine (s_0259) + H+ (s_0794)  (cytoplasm)

116. GMP transport via proton symport
   H+ (s_0796) + GMP (s_4148) ⇌ GMP (s_0782) + H+ (s_0794)  (cytoplasm)

117. myo-inositol phosphate transport via diffusion (extracellular to periplasm)
   myo-inositol hexakisphosphate (s_4149) ⇌ myo-inositol hexakisphosphate (s_1158)  (cytoplasm)

118. D-glucose 6-phosphate transport
   D-glucose 6-phosphate (s_4150) ⇌ D-glucose 6-phosphate (s_0568)  (cytoplasm)

119. UMP transport
   UMP (s_4151) ⇌ UMP (s_1545)  (cytoplasm)

120. Phosphoenolpyruvate transport in via proton symport
   H+ (s_0796) + phosphoenolpyruvate (s_4152) ⇌ H+ (s_0794) + phosphoenolpyruvate (s_1360)  (cytoplasm)

121. Mannose 6-phosphate transport via diffusion (extracellular to periplasm)
   D-mannose 6-phosphate (s_4153) ⇌ D-mannose 6-phosphate (s_0574)  (cytoplasm)

122. O-Phosphoryl-Ethanolamine transport in via proton symport
   H+ (s_0796) + O-phosphoethanolamine (s_4154) ⇌ H+ (s_0794) + O-phosphoethanolamine (s_1239)  (cytoplasm)
   Genes: DNF2 [YDR093W]

123. 6-Phospho-D-gluconate transport in/out via proton symport
   H+ (s_0796) + 6-phospho-D-gluconate (s_4155) ⇌ 6-phospho-D-gluconate (s_0340) + H+ (s_0794)  (cytoplasm)

124. MAN1P transport in/out via proton symport
   H+ (s_0796) + D-mannose 1-phosphate (s_4156) ⇌ D-mannose 1-phosphate (s_0573) + H+ (s_0794)  (cytoplasm)

125. Pyrophosphate transport in via proton symport
   2 H+ (s_0796) + diphosphate (s_4157) ⇌ diphosphate (s_0633) + 2 H+ (s_0794)  (cytoplasm)

126. Choline phosphate intracellular transport
   choline phosphate (s_4158) ⇌ choline phosphate (s_0514)  (cytoplasm)
   Note: added after the Biolog update (PR #149); choline phosphate_P Source

127. thiosulfate transport
   thiosulfate (s_4159) ⇌ thiosulfate (s_4113)  (cytoplasm)

128. AMP transport in/out via proton symport
   H+ (s_0796) + AMP (s_4160) ⇌ AMP (s_0423) + H+ (s_0794)  (cytoplasm)

129. 23cAMP transport via diffusion (extracellular to periplasm)
   2',3'-cyclic AMP (s_4161) ⇌ 2',3'-cyclic AMP (s_0131)  (cytoplasm)

130. Adenosine- 2'-Monophosphate transport in via proton symport
   H+ (s_0796) + adenosine 2'-phosphate (s_4162) ⇌ adenosine 2'-phosphate (s_0389) + H+ (s_0794)  (cytoplasm)

131. CMP transport in/out via proton symport
   H+ (s_0796) + CMP (s_4163) ⇌ CMP (s_0526) + H+ (s_0794)  (cytoplasm)

132. D-glucosamine transport via diffusion (extracellular to periplasm)
   D-Glucosamine (s_4164) ⇌ D-Glucosamine (s_3953)  (cytoplasm)

133. Dihydroxyacetone transport via facilitated diffusion
   glycerone (s_4167) ⇌ glycerone (s_0771)  (cytoplasm)

134. N-acetyl-L-glutamate transport
   N-acetyl-L-glutamate (s_4172) ⇌ N-acetyl-L-glutamate (s_4173)  (cytoplasm)
   Note: added after the Biolog update (PR #149); N-acetyl-L-glutamate_N Source

135. Lipoamide transport via proton symport
   H+ (s_0796) + lipoamide (s_4174) ⇌ H+ (s_0794) + lipoamide (s_4175)  (cytoplasm)

136. L-methionine S-oxide transport via diffusion (extracellular)
   L-Methionine S-oxide (s_4176) ⇌ L-Methionine S-oxide (s_3837)  (cytoplasm)

137. Cysteamine transport via proton antiport
   H+ (s_0796) + cysteamine (s_4074) ⇌ H+ (s_0794) + cysteamine (s_4073)  (cytoplasm)

138. Ca(2+) transport
   H+ (s_0796) + Ca(2+) (s_4199) ⇌ H+ (s_0794) + Ca(2+) (s_3880)  (cytoplasm)
   Genes: SMF1 [YOL122C]
   Note: added for BiomassUpdate (PR #174)

139. chloride transport
   chloride (s_4200) ⇌ chloride (s_3778)  (cytoplasm)
   Genes: BOR1 [YNL275W]
   Note: added for BiomassUpdate (PR #174)

140. Cu2(+) transport
   H+ (s_0796) + Cu2(+) (s_4201) ⇌ H+ (s_0794) + Cu2(+) (s_4019)  (cytoplasm)
   Genes: SMF1 [YOL122C]
   Note: added for BiomassUpdate (PR #174)

141. Mn(2+) transport
   H+ (s_0796) + Mn(2+) (s_4202) ⇌ H+ (s_0794) + Mn(2+) (s_3801)  (cytoplasm)
   Genes: ALR1 [YOL130W]
   Note: added for BiomassUpdate (PR #174)

142. Zn(2+) transport
   H+ (s_0796) + Zn(2+) (s_4203) ⇌ H+ (s_0794) + Zn(2+) (s_3822)  (cytoplasm)
   Genes: ZRT1 [YGL255W] or ZRT2 [YLR130C]
   Note: added for BiomassUpdate (PR #174)

143. Mg(2+) transport
   H+ (s_0796) + Mg(2+) (s_4204) ⇌ H+ (s_0794) + Mg(2+) (s_4013)  (cytoplasm)
   Genes: HIP1 [YGR191W] or ALR1 [YOL130W]
   Note: added for BiomassUpdate (PR #174)

144. ethyl hexanoate transport
   ethyl hexanoate (s_4221) ⇌ ethyl hexanoate (s_4226)  (cytoplasm)
   Note: added for FA ester pathways (PR #190)

145. ethyl octanoate transport
   ethyl octanoate (s_4222) ⇌ ethyl octanoate (s_4227)  (cytoplasm)
   Note: added for FA ester pathways (PR #190)

146. ethyl butanoate transport
   ethyl butanoate (s_4223) ⇌ ethyl butanoate (s_4228)  (cytoplasm)
   Note: added for FA ester pathways (PR #190)

147. hexyl acetate transport
   hexyl acetate (s_4224) → hexyl acetate (s_4229)  (cytoplasm)
   Note: added for FA ester pathways (PR #190)

148. ethyl decanoate transport
   ethyl decanoate (s_4225) → ethyl decanoate (s_4230)  (cytoplasm)
   Note: added for FA ester pathways (PR #190)

149. propanal transport, cytosol
   propanal (s_4232) ⇌ propanal (s_4236)  (cytoplasm)
   Note: added for FA ester pathways (PR #190)

150. 1-propyl alcohol transport, cytosol
   propanol (s_4233) ⇌ propanol (s_4237)  (cytoplasm)
   Note: added for FA ester pathways (PR #190)

151. methional transport, cytosol
   methional (s_4238) ⇌ methional (s_4242)  (cytoplasm)
   Note: added for FA ester pathways (PR #190)

152. methionol transport, cytosol
   methionol (s_4239) ⇌ methionol (s_4243)  (cytoplasm)
   Note: added for FA ester pathways (PR #190)

153. (4-hydroxyphenyl)acetaldehyde transport, cytosol
   (4-hydroxyphenyl)acetaldehyde (s_4244) ⇌ (4-hydroxyphenyl)acetaldehyde (s_4248)  (cytoplasm)
   Note: added for FA ester pathways (PR #190)

154. tyrosol transport, cytosol
   tyrosol (s_4245) ⇌ tyrosol (s_4249)  (cytoplasm)
   Note: added for FA ester pathways (PR #190)

155. tyrosyl acetate transport
   tyrosyl acetate (s_4254) → tyrosyl acetate (s_4255)  (cytoplasm)
   Note: added for FA ester pathways (PR #190)

156. methionyl acetate transport
   methionyl acetate (s_4256) → methionyl acetate (s_4257)  (cytoplasm)
   Note: added for FA ester pathways (PR #190)

157. propyl acetate transport
   propyl acetate (s_4258) → propyl acetate (s_4259)  (cytoplasm)
   Note: added for FA ester pathways (PR #190)

158. ethyl-(2S)-lactate transport
   ethyl (2S)-lactate (s_4271) ⇌ ethyl (2S)-lactate (s_4270)  (cytoplasm)
   Note: Volatile esters and polyphosphate curation (PR #337)

159. ethyl-(2R)-lactate transport
   ethyl (2R)-lactate (s_4273) ⇌ ethyl (2R)-lactate (s_4272)  (cytoplasm)
   Note: Volatile esters and polyphosphate curation (PR #337)

160. diethyl-succinate transport
   diethyl succinate (s_4274) ⇌ diethyl succinate (s_4275)  (cytoplasm)
   Note: Volatile esters and polyphosphate curation (PR #337)

161. monoethyl-succinate transport
   monoethyl succinate (s_4276) ⇌ monoethyl succinate (s_4277)  (cytoplasm)
   Note: Volatile esters and polyphosphate curation (PR #337)

162. ethyl-benzoate transport
   ethyl benzoate (s_4278) ⇌ ethyl benzoate (s_4279)  (cytoplasm)
   Note: Volatile esters and polyphosphate curation (PR #337)

163. ethyl-pyruvate transport
   ethyl pyruvate (s_4280) ⇌ ethyl pyruvate (s_4281)  (cytoplasm)
   Note: Volatile esters and polyphosphate curation (PR #337)

164. benzyl-acetate transport
   benzyl acetate (s_4288) ⇌ benzyl acetate (s_4289)  (cytoplasm)
   Note: Volatile esters and polyphosphate curation (PR #337)

165. ethyl-isobutyrate transport
   ethyl isobutyrate (s_4286) ⇌ ethyl isobutyrate (s_4287)  (cytoplasm)
   Note: Volatile esters and polyphosphate curation (PR #337)

166. ethyl-2-methylbutyrate transport
   ethyl 2-methylbutyrate (s_4283) ⇌ ethyl 2-methylbutyrate (s_4284)  (cytoplasm)
   Note: Volatile esters and polyphosphate curation (PR #337)

Genes: PMP1, PMP2, PMA1, PMA2, YND1, ADY2, ATO3, MEP1, MEP2, MEP3, HXT15, HXT7, HXT6, HXT3, HXT13, HXT10, HXT4, HXT1, HXT5, HXT8, HXT9, HXT16, HXT2, HXT17, HXT11, MPH2, STL1, MPH3, GAL2, CIN10, GIT1, AQY3, FPS1, FET4, FET3, CAN1, GAP1, ALP1, PHO89, PHO87, PHO90, PHO84, PHO91, NHX1, TRK1, NHA1, SUL1, SUL2, FUR4, AQY2, AQY1, DNF2, SMF1, BOR1, ALR1, ZRT1, ZRT2, HIP1